Histidine metabolism in an organism or community that the file does not name
Subsystem of sth (karynalysenko/systems_biology), a genome-scale metabolic model of an organism or community that the file does not name. It holds 9 reactions and 11 genes.
The model file names no subsystems; reactions are grouped by the subsystem or pathway that their identifiers have in BiGG, VMH, KEGG or MetaCyc, so a group may be only a fragment of its pathway.

- ATP + alpha D Ribose 5 phosphate ⇌ AMP + H + 5 Phospho alpha D ribose 1 diphosphate in the cytoplasm. phosphoribosylpyrophosphate synthetase (EC 2.7.6.1), encoded by CH8_0051 or CH8_1551.
- ATP + 5 Phospho alpha D ribose 1 diphosphate → Diphosphate + 1-(5-Phosphoribosyl)-ATP in the cytoplasm. ATP phosphoribosyltransferase (EC 2.4.2.17), encoded by CH8_1298.
- H2O + 1-(5-Phosphoribosyl)-ATP ⇌ H + Diphosphate + 1-(5-Phosphoribosyl)-AMP in the cytoplasm. Phosphoribosyl-ATP pyrophosphatase (EC 3.6.1.31), encoded by CH8_1291.
- H2O + 1-(5-Phosphoribosyl)-AMP ⇌ 1-(5-Phosphoribosyl)-5-[(5-phosphoribosylamino)methylideneamino]imidazole-4-carboxamide in the cytoplasm. Phosphoribosyl-ATP pyrophosphatase (EC 3.5.4.19), encoded by CH8_1292.
- 1-(5-Phosphoribosyl)-5-[(5-phosphoribosylamino)methylideneamino]imidazole-4-carboxamide ⇌ 5-[(5-phospho-1-deoxyribulos-1-ylamino)methylideneamino]-1-(5-phosphoribosyl)imidazole-4-carboxamide in the cytoplasm. 1 5 phosphoribosyl 5 5 phosphoribosylamino methylideneamino imidazole 4 carboxamide isomerase (EC 5.3.1.16), encoded by CH8_1294.
- L Glutamine + 5-[(5-phospho-1-deoxyribulos-1-ylamino)methylideneamino]-1-(5-phosphoribosyl)imidazole-4-carboxamide → 5 Amino 1 5 Phospho D ribosyl imidazole 4 carboxamide + D-erythro-1-(Imidazol-4-yl)glycerol 3-phosphate + L Glutamate + H in the cytoplasm. Imidazole glycerol 3 phosphate synthase (EC 2.4.2.-, 4.1.3.-, 4.3.2.), encoded by CH8_1293 and CH8_1295.
- L Glutamate + 3-(Imidazol-4-yl)-2-oxopropyl phosphate → 2 Oxoglutarate + L-Histidinol phosphate in the cytoplasm. histidinol phosphate transaminase (EC 2.6.1.9), encoded by CH8_1300.
- H2O + L-Histidinol phosphate → L-Histidinol + Phosphate in the cytoplasm. histidinol phosphatase (EC 3.1.3.15), encoded by CH8_1307.
- H2O + L-Histidinol + 2 NAD+ → 3 H + L Histidine + 2 Nicotinamide adenine dinucleotide reduced in the cytoplasm. histidinol dehydrogenase (EC 1.1.1.23), encoded by CH8_1297.